One subsystem of Model Exported from COBRA Toolbox (hongzhonglu/yeast_GEM_multi_omics_analysis), a genome-scale metabolic model of Saccharomyces cerevisiae S288C: 31 reactions and 18 genes.

reaction | equation | compartment | EC | gene rule | PMID
acyl-CoA:sterol acyltransferase (oleoyl-CoA:ergosterol), ER membrane | oleoyl-CoA + ergosterol -> coenzyme A + ergosteryl oleate | cytoplasm | - | ARE1 or ARE2 | -
C-s24 sterol reductase | ergosta-5,7,22,24(28)-tetraen-3beta-ol + H+ + NADPH -> ergosterol + NADP(+) | cytoplasm | - | ERG4 | -
lanosterol synthase | (S)-2,3-epoxysqualene -> lanosterol | cytoplasm | - | ERG7 | -
cytochrome P450 lanosterol 14-alpha-demethylase (NADP) | 2 H+ + lanosterol + 3 NADPH + 3 oxygen -> 4,4-dimethyl-5alpha-cholesta-8,14,24-trien-3beta-ol + formate + 4 H2O + 3 NADP(+) | cytoplasm | - | ERG11 and NCP1 | -
C-14 sterol reductase | 4,4-dimethyl-5alpha-cholesta-8,14,24-trien-3beta-ol + H+ + NADPH -> 14-demethyllanosterol + NADP(+) | cytoplasm | - | ERG24 | -
C-4 sterol methyl oxidase (4,4-dimethylzymosterol) | 14-demethyllanosterol + 5 H+ + 3 oxygen + 6 Ferrocytochrome b5 -> 4beta-methylzymosterol-4alpha-carboxylic acid + 4 H2O + 6 Ferricytochrome b5 | cytoplasm | - | ERG25 | -
C-3 sterol dehydrogenase (4-methylzymosterol) | 4beta-methylzymosterol-4alpha-carboxylic acid + NAD -> 3-dehydro-4-methylzymosterol + carbon dioxide + NADH | cytoplasm | - | ERG26 | -
C-3 sterol keto reductase (4-methylzymosterol) | 3-dehydro-4-methylzymosterol + H+ + NADPH -> 4alpha-methylzymosterol + NADP(+) | cytoplasm | - | ERG27 | -
C-4 methyl sterol oxidase | 4alpha-methylzymosterol + H+ + NADPH + oxygen -> H2O + NADP(+) + zymosterol intermediate 1a | cytoplasm | - | ERG25 | -
C-3 sterol dehydrogenase | NADP(+) + zymosterol intermediate 1c -> carbon dioxide + NADPH + zymosterol intermediate 2 | cytoplasm | - | ERG26 | -
C-3 sterol keto reductase (zymosterol) | H+ + NADPH + zymosterol intermediate 2 -> NADP(+) + zymosterol | cytoplasm | - | ERG27 | -
S-adenosyl-methionine delta-24-sterol-c-methyltransferase | S-adenosyl-L-methionine + zymosterol -> fecosterol + H+ + S-adenosyl-L-homocysteine | cytoplasm | - | ERG6 | -
C-8 sterol isomerase | fecosterol -> episterol | cytoplasm | - | ERG2 | -
C-5 sterol desaturase | episterol + H+ + NADPH + oxygen -> ergosta-5,7,24(28)-trien-3beta-ol + 2 H2O + NADP(+) | cytoplasm | - | ERG3 | -
C-22 sterol desaturase (NADP) | ergosta-5,7,24(28)-trien-3beta-ol + H+ + NADPH + oxygen -> ergosta-5,7,22,24(28)-tetraen-3beta-ol + 2 H2O + NADP(+) | cytoplasm | - | ERG5 | -
cholestenol delta-isomerase, lumped reaction | oxygen + S-adenosyl-L-methionine + zymosterol -> ergosta-5,7,22,24(28)-tetraen-3beta-ol + H+ + 2 H2O + S-adenosyl-L-homocysteine | cytoplasm | - | - | -
C-4 methyl sterol oxidase | H+ + NADPH + oxygen + zymosterol intermediate 1a -> 2 H2O + NADP(+) + zymosterol intermediate 1b | cytoplasm | - | ERG25 | -
C-4 methyl sterol oxidase | NADPH + oxygen + zymosterol intermediate 1b -> H2O + NADP(+) + zymosterol intermediate 1c | cytoplasm | - | ERG25 | -
squalene epoxidase (NAD) | H+ + NADH + oxygen + squalene -> (S)-2,3-epoxysqualene + H2O + NAD | cytoplasm | - | ERG1 | -
squalene epoxidase (NADP) | H+ + NADPH + oxygen + squalene -> (S)-2,3-epoxysqualene + H2O + NADP(+) | cytoplasm | - | ERG1 | -
squalene synthase | 2 farnesyl diphosphate + H+ + NADPH -> 2 diphosphate + NADP(+) + squalene | cytoplasm | - | ERG9 | -
ergosteryl ester hydrolase (16:1), lipid particle | ergosteryl palmitoleate + H2O -> ergosterol + H+ + palmitoleate | cytoplasm | - | TGL1 or YEH1 | -
ergosteryl ester hydrolase (18:1), lipid particle | H2O + ergosteryl oleate -> ergosterol + H+ + oleate | cytoplasm | - | TGL1 or YEH1 | -
episteryl ester hydrolase (16:1), lipid particle | H2O + episteryl palmitoleate -> H+ + palmitoleate + episterol | cytoplasm | - | YEH1 | -
episteryl ester hydrolase (18:1), lipid particle | H2O + episteryl oleate -> H+ + oleate + episterol | cytoplasm | - | YEH1 | -
fecosteryl ester hydrolase (16:1), lipid particle | H2O + fecosteryl palmitoleate -> fecosterol + H+ + palmitoleate | cytoplasm | - | YEH1 | -
fecosteryl ester hydrolase (18:1), lipid particle | H2O + fecosteryl oleate -> fecosterol + H+ + oleate | cytoplasm | - | YEH1 | -
lanosteryl ester hydrolase (16:1), lipid particle | H2O + lanosteryl palmitoleate -> H+ + palmitoleate + lanosterol | cytoplasm | - | YEH1 | -
lanosteryl ester hydrolase (18:1), lipid particle | H2O + lanosteryl oleate -> H+ + oleate + lanosterol | cytoplasm | - | YEH1 | -
zymosteryl ester hydrolase (16:1), lipid particle | H2O + zymosteryl palmitoleate -> H+ + zymosterol + palmitoleate | cytoplasm | - | YEH1 | -
zymosteryl ester hydrolase (18:1), lipid particle | H2O + zymosteryl oleate -> H+ + zymosterol + oleate | cytoplasm | - | YEH1 | -

Genes: ARE1, ARE2, ERG24, ERG5, ERG26, ERG27, ERG25, ERG3, ERG2, ERG4, ERG11, NCP1, ERG7, ERG6, ERG1, ERG9, TGL1, YEH1

Subsystem: Steroid biosynthesis